adenosine nucleotides degradation I in an organism or community that the file does not name
Subsystem of Generated by homology with MetaCyc database (JunGeng/Microbiota-D3), a genome-scale metabolic model of an organism or community that the file does not name. It holds 5 reactions and 17 genes.

1. inosine nucleosidase (INOSINE-NUCLEOSIDASE-RXN), EC 3.2.2.2
   inosine + H2O => D-Ribose + hypoxanthine  (system)
   Genes: WP_002576572.1 or WP_002576581.1

2. hypoxanthine hydroxylase;hypoxanthine dehydrogenase (RXN-7682), EC 1.17.1.4
   hypoxanthine + NAD+ + H2O => NADH + H+ + xanthine  (system)
   Genes: WP_002569822.1 or WP_002569823.1 or WP_002569824.1 or WP_002574057.1 or WP_002575167.1 or WP_002575168.1 or WP_002575322.1 or WP_002575324.1 or WP_002575483.1 or WP_002576575.1 or WP_002576576.1 or WP_002576577.1 or WP_002577669.1

3. xanthine:NAD+ oxidoreductase;xanthine dehydrogenase (RXN0-901), EC 1.17.1.4
   NAD+ + H2O + xanthine <=> NADH + H+ + urate  (system)
   Genes: WP_002569822.1 or WP_002569823.1 or WP_002569824.1 or WP_002574057.1 or WP_002575167.1 or WP_002575168.1 or WP_002575322.1 or WP_002575324.1 or WP_002575483.1 or WP_002576575.1 or WP_002576576.1 or WP_002576577.1 or WP_002577669.1

4. IMP dehydrogenase;inosine-5'-monophosphate dehydrogenase;inosine 5'-monophosphate dehydrogenase (IMP-DEHYDROG-RXN), EC 1.1.1.205
   IMP + NAD+ + H2O <=> NADH + H+ + XMP  (system)
   Genes: WP_002576111.1 or WP_002578189.1

5. xanthosine nucleosidase (RXN0-363), EC 3.2.2.1
   H2O + xanthosine => D-Ribose + xanthine  (system)
   Genes: WP_002576572.1 or WP_002576581.1

Genes: WP_002576572.1, WP_002576581.1, WP_002576111.1, WP_002578189.1, WP_002569822.1, WP_002569823.1, WP_002569824.1, WP_002574057.1, WP_002575167.1, WP_002575168.1, WP_002575322.1, WP_002575324.1, WP_002575483.1, WP_002576575.1, WP_002576576.1, WP_002576577.1, WP_002577669.1